Lipopolysaccharide Biosynthesis / Recycling in an organism or community that the file does not name
Subsystem of iSBO_1134 (pascalaldo/bigg_models_data), a genome-scale metabolic model of an organism or community that the file does not name. It holds 57 reactions and 44 genes.

- H2O [cytosol] + ATP [cytosol] + core oligosaccharide lipid A [cytosol] → core oligosaccharide lipid A [periplasm] + Phosphate [cytosol] + H+ [cytosol] + ADP [cytosol]. core oligosaccharide lipid A transport via ABC system (periplasm), encoded by SBO_2202.
- core oligosaccharide lipid A + Undecaprenyl diphosphate → Undecaprenyl phosphate + core oligosaccharide lipid A diphosphate in the periplasm. Lipid A core kinase (periplasm), encoded by SBO_2150.
- H2O [cytosol] + core oligosaccharide lipid A diphosphate [periplasm] + ATP [cytosol] → Phosphate [cytosol] + H+ [cytosol] + core oligosaccharide lipid A diphosphate [extracellular space] + ADP [cytosol]. core oligosaccharide lipid A diphosphate transport via ABC system (periplasm to extracellular), encoded by SBO_3182 and SBO_3181 and SBO_3183 and SBO_4179 and SBO_4178.
- Undecaprenyl phosphate [periplasm] → Undecaprenyl phosphate [cytosol]. undecaprenyl phosphate transport (cytoplasm to periplasm), no gene assigned.
- Undecaprenyl phosphate + uridine 5''-diphospho-{beta}-4-deoxy-4-formamido-L-arabinose → undecaprenyl phosphate-4-amino-4-formyl-L-arabinose + UDP in the cytosol. undecaprenyl phosphate-L-Ara4FN transferase, encoded by SBO_2291.
- undecaprenyl phosphate-4-amino-4-formyl-L-arabinose + H2O → undecaprenyl phosphate-4-amino-4-deoxy-L-arabinose + Formate in the cytosol. undecaprenyl phosphate-L-Ara4FN formylase, encoded by SBO_2293.
- undecaprenyl phosphate-4-amino-4-deoxy-L-arabinose [cytosol] → undecaprenyl phosphate-4-amino-4-deoxy-L-arabinose [periplasm]. transport (cytoplasm to periplasm), encoded by arnE and SBO_2295.
- core oligosaccharide lipid A + undecaprenyl phosphate-4-amino-4-deoxy-L-arabinose → Undecaprenyl phosphate + 4-Amino-4-deoxy-L-arabinose modified core oligosaccharide lipid A in the periplasm. 4-amino-4-deoxy-L-arabinotransferase (LPS lipid A modification, periplasmic face of membrane)), encoded by SBO_2294.
- H2O [cytosol] + ATP [cytosol] + 4-Amino-4-deoxy-L-arabinose modified core oligosaccharide lipid A [periplasm] → Phosphate [cytosol] + H+ [cytosol] + 4-Amino-4-deoxy-L-arabinose modified core oligosaccharide lipid A [extracellular space] + ADP [cytosol]. arabinose modified core oligosaccharide lipid A transport via ABC system (periplasm to extracellular), encoded by SBO_3182 and SBO_3181 and SBO_3183 and SBO_4179 and SBO_4178.
- core oligosaccharide lipid A [periplasm] + H2O [cytosol] + ATP [cytosol] → H+ [cytosol] + core oligosaccharide lipid A [extracellular space] + Phosphate [cytosol] + ADP [cytosol]. core oligosaccharide lipid A transport via ABC system (periplasm to extracellular), encoded by SBO_3182 and SBO_3181 and SBO_3183 and SBO_4179 and SBO_4178.
- core oligosaccharide lipid A + H+ + Hexadecanoate (n-C16:0) → hepta-acylated core oligosaccharide lipid A (E. coli) + H2O in the extracellular space. core oligosaccharide lipid A:hexadecanoate transferase (n-C16:0) (extracellular membrane), encoded by SBO_0487.
- H2O [cytosol] + ATP [cytosol] + (enterobacterial common antigen)x4 core oligosaccharide lipid A [periplasm] → Phosphate [cytosol] + H+ [cytosol] + (enterobacterial common antigen)x4 core oligosaccharide lipid A [extracellular space] + ADP [cytosol]. enterobacterial common antigen (x4) core oligosaccharide lipid A transport via ABC system (periplasm to extracellular), encoded by SBO_3182 and SBO_3181 and SBO_3183 and SBO_4179 and SBO_4178.
- Undecaprenyl-diphospho N-acetylglucosamine-N-acetylmannosaminuronate-N-acetamido-4,6-dideoxy-D-galactose [cytosol] → Undecaprenyl-diphospho N-acetylglucosamine-N-acetylmannosaminuronate-N-acetamido-4,6-dideoxy-D-galactose [periplasm]. enterobacterial common antigen transferase (flippase, cytoplasm to periplasm), encoded by SBO_3803.
- 2 Undecaprenyl-diphospho N-acetylglucosamine-N-acetylmannosaminuronate-N-acetamido-4,6-dideoxy-D-galactose → H+ + Undecaprenyl diphosphate + (enterobacterial common antigen)x2 undecaprenyl-diphosphate in the periplasm. enterobacterial common antigen polymerase (periplasm), encoded by SBO_3805 and SBO_3796.
- (enterobacterial common antigen)x2 undecaprenyl-diphosphate + Undecaprenyl-diphospho N-acetylglucosamine-N-acetylmannosaminuronate-N-acetamido-4,6-dideoxy-D-galactose → H+ + Undecaprenyl diphosphate + (enterobacterial common antigen)x3 undecaprenyl-diphosphate in the periplasm. enterobacterial common antigen polymerase (periplasm), encoded by SBO_3805 and SBO_3796.
- Undecaprenyl-diphospho N-acetylglucosamine-N-acetylmannosaminuronate-N-acetamido-4,6-dideoxy-D-galactose + (enterobacterial common antigen)x3 undecaprenyl-diphosphate → H+ + Undecaprenyl diphosphate + (enterobacterial common antigen)x4 undecaprenyl-diphosphate in the periplasm. enterobacterial common antigen polymerase (periplasm), encoded by SBO_3805 and SBO_3796.
- inner core oligosaccharide lipid A (E coli) + UDPglucose → H+ + UDP + glucosyl-inner core oligosaccharide lipid A in the cytosol. glucosyltransferase I (LPS core synthesis), encoded by SBO_3633.
- H2O [cytosol] + KDO(2)-lipid IV(A) [periplasm] + ATP [cytosol] → Phosphate [cytosol] + H+ [cytosol] + KDO(2)-lipid IV(A) [extracellular space] + ADP [cytosol]. KDO(2)-lipid IV A transport via ABC system (periplasm to extracellular), encoded by SBO_3182 and SBO_3181 and SBO_3183 and SBO_4179 and SBO_4178.
- H2O + Phosphoenolpyruvate + D-Arabinose 5-phosphate → Phosphate + 3-Deoxy-D-manno-octulosonate 8-phosphate in the cytosol. 3-deoxy -D-manno-octulosonic -acid 8-phosphate synthase (EC 2.5.1.55), encoded by SBO_1852.
- H2O + 3-Deoxy-D-manno-octulosonate 8-phosphate → Phosphate + 3-Deoxy-D-manno-2-octulosonate in the cytosol. 3-deoxy-manno-octulosonate-8-phosphatase (EC 3.1.3.45), encoded by SBO_3184.
- 3-Deoxy-D-manno-2-octulosonate + CTP → CMP-3-deoxy-D-manno-octulosonate + Diphosphate in the cytosol. 3-deoxy-manno-octulosonate cytidylyltransferase (EC 2.7.7.38), encoded by SBO_2206.
- 2,3,2'3'-Tetrakis(beta-hydroxymyristoyl)-D-glucosaminyl-1,6-beta-D-glucosamine 1,4'-bisphosphate + CMP-3-deoxy-D-manno-octulosonate → KDO-lipid IV(A) + H+ + CMP in the cytosol. 3-deoxy-D-manno-octulosonic acid transferase (EC 2.4.99.12), encoded by SBO_3635.
- KDO-lipid IV(A) + CMP-3-deoxy-D-manno-octulosonate → H+ + KDO(2)-lipid IV(A) + CMP in the cytosol. 3-deoxy-D-manno-octulosonic acid transferase (EC 2.4.99.13), encoded by SBO_3635.
- KDO(2)-lipid IV(A) + Dodecanoyl-ACP (n-C12:0ACP) → acyl carrier protein + KDO(2)-lipid IV(A) with laurate in the cytosol. Endotoxin Synthesis (lauroyl transferase) (EC 2.3.1.241), encoded by SBO_2011.
- (R)-3-Hydroxytetradecanoyl-[acyl-carrier protein] + UDP-N-acetyl-D-glucosamine ⇌ UDP-3-O-(3-hydroxytetradecanoyl)-N-acetylglucosamine + acyl carrier protein in the cytosol. UDP-N-acetylglucosamine acyltransferase (EC 2.3.1.129), encoded by SBO_1969 and SBO_0169.
- UDP-3-O-(3-hydroxytetradecanoyl)-N-acetylglucosamine + H2O → UDP-3-O-(3-hydroxytetradecanoyl)-D-glucosamine + Acetate in the cytosol. UDP-3-O-acetylglucosamine deacetylase (EC 3.5.1.108), encoded by SBO_0083.
- UDP-3-O-(3-hydroxytetradecanoyl)-D-glucosamine + (R)-3-Hydroxytetradecanoyl-[acyl-carrier protein] → H+ + UDP-2,3-bis(3-hydroxytetradecanoyl)glucosamine + acyl carrier protein in the cytosol. UDP-3-O-(3-hydroxymyristoyl)glucosamine acyltransferase (EC 2.3.1.191), encoded by SBO_0167.
- 2,3-Bis(3-hydroxytetradecanoyl)-beta-D-glucosaminyl 1-phosphate + UDP-2,3-bis(3-hydroxytetradecanoyl)glucosamine → H+ + Lipid A Disaccharide + UDP in the cytosol. Lipid A disaccaride synthase (EC 2.4.1.182), encoded by SBO_0170.
- ATP + Lipid A Disaccharide → H+ + 2,3,2'3'-Tetrakis(beta-hydroxymyristoyl)-D-glucosaminyl-1,6-beta-D-glucosamine 1,4'-bisphosphate + ADP in the cytosol. Tetraacyldisaccharide 4'kinase (EC 2.7.1.130), encoded by SBO_2203.
- H2O + UDP-2,3-bis(3-hydroxytetradecanoyl)glucosamine → 2 H+ + 2,3-Bis(3-hydroxytetradecanoyl)-beta-D-glucosaminyl 1-phosphate + UMP in the cytosol. UDP-sugar hydrolase (EC 3.6.1.54), encoded by SBO_0419.
- Myristoyl-ACP (n-C14:0ACP) + KDO(2)-lipid IV(A) with laurate → KDO(2)-lipid (A) + acyl carrier protein in the cytosol. Endotoxin Synthesis (myristoyl transferase) (EC 2.3.1.243), encoded by SBO_1172.
- KDO(2)-lipid (A) + ADP-L-glycero-D-manno-heptose → H+ + ADP + heptosyl-kdo2-lipidA in the cytosol. heptosyltransferase I (LPS core synthesis) (EC 2.4), encoded by SBO_3626.
- ADP-L-glycero-D-manno-heptose + heptosyl-kdo2-lipidA → heptosyl-heptosyl-kdo2-lipidA + H+ + ADP in the cytosol. heptosyltransferase II (LPS core synthesis) (EC 2), encoded by SBO_3625.
- heptosyl-heptosyl-kdo2-lipidA + ATP → H+ + phospho-heptosyl-heptosyl-kdo2-lipidA + ADP in the cytosol. LPS heptose kinase I (LPS core synthesis), encoded by SBO_3632.
- phospho-heptosyl-heptosyl-kdo2-lipidA + ADP-L-glycero-D-manno-heptose → H+ + heptosyl-phospho-heptosyl-heptosyl-kdo2-lipidA + ADP in the cytosol. heptosyltransferase III (LPS core synthesis), encoded by SBO_3634.
- H2O [cytosol] + KDO(2)-lipid (A) [cytosol] + ATP [cytosol] → KDO(2)-lipid (A) [periplasm] + H+ [cytosol] + Phosphate [cytosol] + ADP [cytosol]. lipid A transport via ABC system (periplasm), encoded by SBO_2202.
- H2O [cytosol] + KDO(2)-lipid (A) [periplasm] + ATP [cytosol] → H+ [cytosol] + Phosphate [cytosol] + KDO(2)-lipid (A) [extracellular space] + ADP [cytosol]. lipid A transport via ABC system (periplasm to extracellular), encoded by SBO_3182 and SBO_3181 and SBO_3183 and SBO_4179 and SBO_4178.
- H+ + Hexadecanoate (n-C16:0) + KDO(2)-lipid (A) → H2O + hepta-acylated KDO(2)-lipid (A) in the extracellular space. Lipid A:hexadecanoate transferase (n-C16:0) (extracellular membrane), encoded by SBO_0487.
- KDO(2)-lipid (A) + phosphatidylethanolamine (dihexadec-9enoyl, n-C16:1) → phosphoethanolamine KDO(2)-lipid (A) + 1,2-Diacyl-sn-glycerol (dihexadec-9-enoyl, n-C16:1) in the periplasm. phosphoethanolamine transferase (c-C16:1), encoded by SBO_3545.
- H2O [cytosol] + phosphoethanolamine KDO(2)-lipid (A) [periplasm] + ATP [cytosol] → Phosphate [cytosol] + H+ [cytosol] + phosphoethanolamine KDO(2)-lipid (A) [extracellular space] + ADP [cytosol]. phosphoethanolamine lipid A transport via ABC system (periplasm to extracellular), encoded by SBO_3182 and SBO_3181 and SBO_3183 and SBO_4179 and SBO_4178.
- KDO(2)-lipid (A) + phosphatidylethanolamine (dioctadec-11-enoyl, n-C18:1) → 1,2-Diacyl-sn-glycerol (dioctadec-11-enoyl, n-C18:1) + phosphoethanolamine KDO(2)-lipid (A) in the periplasm. phosphoethanolamine transferase (c-C16:1), encoded by SBO_3545.
- KDO(2)-lipid IV(A) + cis-hexadec-9-enoyl-[acyl-carrier protein] (n-C16:1) → KDO(2)-lipid IV(A) with palmitoleoyl + acyl carrier protein in the cytosol. Endotoxin Synthesis (palmitoleoyl ACP), encoded by SBO_2404.
- KDO(2)-lipid IV(A) with palmitoleoyl + Myristoyl-ACP (n-C14:0ACP) → acyl carrier protein + cold adapted KDO(2)-lipid (A) in the cytosol. Endotoxin Synthesis (myristoyl transferase), encoded by SBO_1172.
- H2O [cytosol] + ATP [cytosol] + cold adapted KDO(2)-lipid (A) [cytosol] → Phosphate [cytosol] + H+ [cytosol] + cold adapted KDO(2)-lipid (A) [periplasm] + ADP [cytosol]. lipid (cold) A transport via ABC system (periplasm), encoded by SBO_2202.
- ATP [cytosol] + H2O [cytosol] + cold adapted KDO(2)-lipid (A) [periplasm] → cold adapted KDO(2)-lipid (A) [extracellular space] + H+ [cytosol] + Phosphate [cytosol] + ADP [cytosol]. cold lipid A transport via ABC system (periplasm to extracellular), encoded by SBO_3182 and SBO_3181 and SBO_3183 and SBO_4179 and SBO_4178.
- H2O [cytosol] + (O16 antigen)x4 core oligosaccharide lipid A [periplasm] + ATP [cytosol] → Phosphate [cytosol] + H+ [cytosol] + (O16 antigen)x4 core oligosaccharide lipid A [extracellular space] + ADP [cytosol]. O16 antigen (x4) core oligosaccharide lipid A transport via ABC system (periplasm to extracellular), encoded by SBO_3182 and SBO_3181 and SBO_3183 and SBO_4179 and SBO_4178.
- rhamanosyl-N-acetylglucosamyl-undecaprenyl diphosphate + Acetyl-CoA → Coenzyme A + O-acetyl-rhamanosyl-N-acetylglucosamyl-undecaprenyl diphosphate in the cytosol. rhamanosyl-N-acetylglucosamyl-undecaprenyl diphosphate O-acetyltransferase (LPS O16 antigen biosynthesis), encoded by wbbJ.
- galactofuranosyl-glucosyl-O-acetyl-rhamanosyl-N-acetylglucosamyl-undecaprenyl diphosphate + UDPglucose → H+ + O16 antigen undecaprenyl diphosphate + UDP in the cytosol. glucosyltransferase II (LPS O16 antigen biosynthesis), no gene assigned.
- Sedoheptulose 7-phosphate → D-Glycero-D-manno-heptose 7-phosphate in the cytosol. sedoheptulose 7-phosphate isomerase (EC 5.3.1.28), encoded by SBO_0213.
- D-Glycero-D-manno-heptose 7-phosphate + ATP → H+ + D-Glycero-D-manno-heptose 1,7-bisphosphate + ADP in the cytosol. D-glycero-D-manno-heptose 7-phosphate kinase, encoded by SBO_2908.
- H2O + D-Glycero-D-manno-heptose 1,7-bisphosphate → D-Glycero-D-manno-heptose 1-phosphate + Phosphate in the cytosol. D-glycero-D-manno-heptose 1,7-bisphosphate phosphatase, encoded by SBO_0189.
- D-Glycero-D-manno-heptose 1-phosphate + ATP + H+ → ADP-D-glycero-D-manno-heptose + Diphosphate in the cytosol. D-glycero-D-manno-hepose 1-phosphate adenyltransferase (EC 2.7.7.70), encoded by SBO_2908.
- ADP-D-glycero-D-manno-heptose → ADP-L-glycero-D-manno-heptose in the cytosol. ADP-D-glycero-D-manno-heptose epimerase (EC 5.1.3.20), encoded by SBO_3624.
- UDPgalacturonate + Nicotinamide adenine dinucleotide ⇌ 2 H+ + UDP-D-glucuronate + Nicotinamide adenine dinucleotide - reduced in the cytosol. UDP-galacturonate 4-epimerase, encoded by SBO_0856.
- UDP-D-glucuronate + Nicotinamide adenine dinucleotide → CO2 + UDP-4-keto-pyranose + Nicotinamide adenine dinucleotide - reduced in the cytosol. UDP-glucuronate C-4'' decarboxylase (EC 1.1.1.305), encoded by SBO_2292.
- UDP-4-keto-pyranose + L-Glutamate ⇌ uridine 5''-diphospho-{beta}-4-deoxy-4-amino-L-arabinose + 2-Oxoglutarate in the cytosol. UDP-4''-ketopentose:UDP-4-amino-4-deoxy-L-arabinose aminotransferase (EC 2.6.1.87), encoded by SBO_2290.
- 10-Formyltetrahydrofolate + uridine 5''-diphospho-{beta}-4-deoxy-4-amino-L-arabinose → H+ + 5,6,7,8-Tetrahydrofolate + uridine 5''-diphospho-{beta}-4-deoxy-4-formamido-L-arabinose in the cytosol. UDP-L-Ara4N formyltransferase (EC 2.1.2.13), encoded by SBO_2292.

Genes: SBO_3182, SBO_3181, SBO_3183, SBO_4179, SBO_4178, SBO_3624, SBO_2150, SBO_2202, SBO_3805, SBO_3796, SBO_3803, SBO_2011, SBO_1172, SBO_2404, SBO_3633, SBO_2908, SBO_0189, SBO_3632, SBO_3626, SBO_3625, SBO_3634, SBO_2206, SBO_3184, SBO_1852, SBO_2294, SBO_0487, SBO_0170, SBO_3635, wbbJ, SBO_3545, SBO_0213, SBO_2203, SBO_0167, SBO_1969, SBO_0169, SBO_2292, SBO_2290, SBO_0083, arnE, SBO_2295, SBO_2293, SBO_2291, SBO_0419, SBO_0856